1316414.3 (emmamglass/PATHGENN): Pyrimidine metabolism
Organism: Enterococcus sp. HSIEG1
63 reactions and 69 genes.
The model file names no subsystems; reactions are grouped by the subsystem or pathway that their identifiers have in BiGG, VMH, KEGG or MetaCyc, so a group may be only a fragment of its pathway.
Gene identifiers with a prefix, such as ega:AL523_01620, appear to be sequence matches in KEGG and can belong to other species.

- H2O + L-Glutamine + UTP + ATP => Phosphate + L-Glutamate + CTP + ADP + 2 H+ in the cytosol. CTP synthase (EC 6.3.4.2), encoded by ega:AL523_01620 or ecas:ECBG_02572.
- NH3 + ATP + UTP => ADP + Phosphate + CTP + 2 H+ in the cytosol. Utp:Ammonia Ligase (Adp-Forming) (EC 6.3.4.2), encoded by ega:AL523_01620 or ecas:ECBG_02572.
- H2O + CMP => Phosphate + Cytidine in the cytosol. Cytidine-5'-Monophosphate Phosphohydrolase (EC 3.1.3.5, 3.1.3.91), encoded by bana:BARAN1_0251 or paea:R70723_06215 or paeh:H70357_07035 or nmk:CHR53_23625 or nmk:CHR53_22710.
- dCTP + Cytidine <=> CMP + dCDP + H+ in the cytosol. dCTP:cytidine 5'-phosphotransferase (EC 2.7.1.48), encoded by ecas:ECBG_02381 or tey:GLW17_05725 or wch:wcw_0647.
- Uridine + dCTP <=> H+ + UMP + dCDP in the cytosol. dCTP:uridine 5'-phosphotransferase (EC 2.7.1.48), encoded by ecas:ECBG_02381 or tey:GLW17_05725 or wch:wcw_0647.
- ITP + Uridine <=> IDP + UMP + H+ in the cytosol. ITP:uridine 5'-phosphotransferase (EC 2.7.1.48), encoded by ecas:ECBG_02381 or tey:GLW17_05725 or wch:wcw_0647.
- ITP + Cytidine <=> CMP + H+ + IDP in the cytosol. ITP:cytidine 5'-phosphotransferase (EC 2.7.1.48), encoded by ecas:ECBG_02381 or tey:GLW17_05725 or wch:wcw_0647.
- dUTP + Uridine <=> dUDP + H+ + UMP in the cytosol. dUTP:uridine 5'-phosphotransferase (EC 2.7.1.48), encoded by ecas:ECBG_02381 or tey:GLW17_05725 or wch:wcw_0647.
- dGTP + Uridine <=> dGDP + H+ + UMP in the cytosol. dGTP:uridine 5'-phosphotransferase (EC 2.7.1.48), encoded by ecas:ECBG_02381 or tey:GLW17_05725 or wch:wcw_0647.
- GTP + Uridine <=> GDP + H+ + UMP in the cytosol. GTP:uridine 5'-phosphotransferase (EC 2.7.1.48), encoded by ecas:ECBG_02381 or tey:GLW17_05725 or wch:wcw_0647.
- UTP + Uridine <=> UDP + H+ + UMP in the cytosol. UTP:uridine 5'-phosphotransferase (EC 2.7.1.48), encoded by ecas:ECBG_02381 or tey:GLW17_05725 or wch:wcw_0647.
- Uridine + TTP <=> H+ + UMP + dTDP in the cytosol. dTTP:uridine 5'-phosphotransferase (EC 2.7.1.48), encoded by ecas:ECBG_02381 or tey:GLW17_05725 or wch:wcw_0647.
- ATP + Uridine <=> ADP + H+ + UMP in the cytosol. ATP:uridine 5'-phosphotransferase (EC 2.7.1.48), encoded by ecas:ECBG_02381 or tey:GLW17_05725 or wch:wcw_0647.
- dATP + Uridine <=> H+ + UMP + dADP in the cytosol. dATP:uridine 5'-phosphotransferase (EC 2.7.1.48), encoded by ecas:ECBG_02381 or tey:GLW17_05725 or wch:wcw_0647.
- H2O + UMP => Phosphate + Uridine in the cytosol. Rxnqt-4150 (EC 3.1.3.5), encoded by bana:BARAN1_0251 or paea:R70723_06215 or paeh:H70357_07035 or nmk:CHR53_23625 or nmk:CHR53_22710.
- H2O + H+ + Cytidine <=> NH3 + Uridine in the cytosol. Cytidine Deaminase (EC 3.5.4.5), encoded by mas:Mahau_2775 or ecas:ECBG_01366 or sagp:V193_04415 or ega:AL523_06290.
- Phosphate + Uridine <=> Uracil + Ribose 1-phosphate in the cytosol. Uridine:Phosphate Alpha-D-Ribosyltransferase (EC 2.4.2.2, 2.4.2.3), encoded by ega:AL523_06280.
- Uracil + PRPP => PPi + H+ + UMP in the cytosol. UMP diphosphorylase (EC 2.4.2.9), encoded by ecas:ECBG_02360 or ecas:ECBG_00995.
- ATP + H+ + UMP <=> ADP + UDP in the cytosol. Ump Kinase (EC 2.7.4.14, 2.7.4.22, 2.7.4.4), encoded by ecas:ECBG_01821 or ecas:ECBG_01869.
- Phosphate + Deoxyuridine <=> Uracil + deoxyribose-1-phosphate in the cytosol. deoxyuridine:orthophosphate 2-deoxy-D-ribosyltransferase (EC 2.4.2.1, 2.4.2.23, 2.4.2.3), encoded by ecas:ECBG_01372 or ega:AL523_06280 or ega:AL523_06320 or ecas:ECBG_01373.
- Phosphate + Thymidine <=> deoxyribose-1-phosphate + Thymine in the cytosol. Thymidine:Phosphate Deoxy-Alpha-D-Ribosyltransferase (EC 2.4.2.2, 2.4.2.4), encoded by ega:AL523_06280.
- 5-Methylcytosine + H2O + H+ <=> Thymine + NH3 in the cytosol. 5-Methylcytosine aminohydrolase (EC 3.5.4.1), encoded by ega:AL523_16980 or sfa:Sfla_2548 or hadh:FRZ61_25300.
- Cytosine + Ribose 1-phosphate => Phosphate + Cytidine in the cytosol. Cytidine:orthophosphate alpha-D-ribosyltransferase (EC 2.4.2.2), encoded by ega:AL523_06280.
- TTP + Cytidine <=> dTDP + CMP + H+ in the cytosol. dTTP:cytidine 5'-phosphotransferase (EC 2.7.1.48), encoded by ecas:ECBG_02381 or tey:GLW17_05725 or wch:wcw_0647.
- ATP + H+ + dTMP <=> ADP + dTDP in the cytosol. Thymidylate Kinase (EC 2.7.4.12, 2.7.4.13, 2.7.4.9), encoded by ecas:ECBG_02050.
- UTP + Cytidine <=> UDP + CMP + H+ in the cytosol. UTP:cytidine 5'-phosphotransferase (EC 2.7.1.48), encoded by ecas:ECBG_02381 or tey:GLW17_05725 or wch:wcw_0647.
- dUTP + Cytidine <=> CMP + H+ + dUDP in the cytosol. dUTP:cytidine 5'-phosphotransferase (EC 2.7.1.48), encoded by ecas:ECBG_02381 or tey:GLW17_05725 or wch:wcw_0647.
- UDP + trdrd <=> H2O + dUDP + trdox in the cytosol. 2'-Deoxyuridine 5'-diphosphate:oxidized-thioredoxin (EC 1.17.4.1), encoded by ecas:ECBG_00136 or ega:AL523_08950 or ecas:ECBG_00059 or jpo:G7058_09485 or abi:Aboo_1160 or ecas:ECBG_00060.
- ATP + H+ + dUMP <=> ADP + dUDP in the cytosol. ATP:dUMP phosphotransferase (EC 2.7.4.4, 2.7.4.9), encoded by ecas:ECBG_02050.
- trdox + NADPH + H+ <=> trdrd + NADP in the cytosol. Thioredoxin Reductase (Nadph) (EC 1.6.4.5, 1.8.1.9), encoded by kan:IMCC3317_37380 or ecas:ECBG_00702 or sphz:E3D81_00260 or tfa:BW733_11380 or tum:CBW65_01530 or taci:TDSAC_0959.
- CDP + trdrd <=> H2O + dCDP + trdox in the cytosol. 2'-Deoxycytidine diphosphate:oxidized-thioredoxin 2'-oxidoreductase (EC 1.17.4.1), encoded by ecas:ECBG_00136 or ega:AL523_08950 or ecas:ECBG_00059 or jpo:G7058_09485 or abi:Aboo_1160 or ecas:ECBG_00060.
- ATP + H+ + dCMP <=> ADP + dCDP in the cytosol. Cytidylate Kinase (EC 2.7.4.14, 2.7.4.25), encoded by ecas:ECBG_01821.
- H2O + dCDP => Phosphate + 2 H+ + dCMP in the cytosol. dCDP nucleotidohydrolase (EC 3.6.1.12, 3.6.1.6), encoded by masy:DPH57_23715 or ppun:PP4_47220.
- dCMP + H2O => Deoxycytidine + Phosphate in the cytosol. 5'-Nucleotidase (Dcmp) (EC 3.1.3.-, 3.1.3.5), encoded by bana:BARAN1_0251 or paea:R70723_06215 or smav:CFF01_09785 or paeh:H70357_07035 or nmk:CHR53_23625 or nmk:CHR53_22710.
- H2O + H+ + Deoxycytidine <=> NH3 + Deoxyuridine in the cytosol. Deoxycytidine aminohydrolase (EC 3.5.4.14, 3.5.4.5), encoded by mas:Mahau_2775 or ecas:ECBG_01366 or sagp:V193_04415 or ega:AL523_06290.
- ATP + Deoxyuridine <=> ADP + H+ + dUMP in the cytosol. ATP:deoxyuridine 5'-phosphotransferase (EC 2.7.1.21), encoded by ecas:ECBG_02355 or ega:AL523_02835.
- dUMP + H2O => Deoxyuridine + Phosphate in the cytosol. 5'-Nucleotidase (Dump) (EC 3.1.3.5), encoded by bana:BARAN1_0251 or paea:R70723_06215 or smav:CFF01_09785 or paeh:H70357_07035 or nmk:CHR53_23625 or nmk:CHR53_22710.
- H2O + H+ + dCMP <=> NH3 + dUMP in the cytosol. Dcmp Aminohydrolase (EC 3.5.4.12), encoded by ega:AL523_12325.
- 5-10-Methylenetetrahydrofolate + dUMP => dTMP + Dihydrofolate in the cytosol. 5,10-Methylenetetrahydrofolate:dUMP C-methyltransferase (EC 2.1.1.45), encoded by ecas:ECBG_01935.
- dTMP + H2O => Thymidine + Phosphate in the cytosol. 5'-nucleotidase (dTMP) (EC 3.1.3.35, 3.1.3.5), encoded by bana:BARAN1_0251 or paea:R70723_06215 or smav:CFF01_09785 or paeh:H70357_07035 or nmk:CHR53_23625 or nmk:CHR53_22710.
- Thymidine + ATP <=> dTMP + ADP + H+ in the cytosol. ATP:thymidine 5'-phosphotransferase (EC 2.7.1.21), encoded by ecas:ECBG_02355 or ega:AL523_02835.
- dGTP + Cytidine <=> CMP + H+ + dGDP in the cytosol. dGTP:cytidine 5'-phosphotransferase (EC 2.7.1.48), encoded by ecas:ECBG_02381 or tey:GLW17_05725 or wch:wcw_0647.
- ATP + Cytidine <=> ADP + CMP + H+ in the cytosol. ATP:cytidine 5'-phosphotransferase (EC 2.7.1.-, 2.7.1.213, 2.7.1.48), encoded by ecas:ECBG_02381 or tey:GLW17_05725 or wch:wcw_0647.
- GTP + Cytidine <=> GDP + CMP + H+ in the cytosol. GTP:cytidine 5'-phosphotransferase (EC 2.7.1.-, 2.7.1.48), encoded by ecas:ECBG_02381 or tey:GLW17_05725 or wch:wcw_0647.
- dATP + Cytidine <=> dADP + CMP + H+ in the cytosol. dATP:cytidine 5'-phosphotransferase (EC 2.7.1.48), encoded by ecas:ECBG_02381 or tey:GLW17_05725 or wch:wcw_0647.
- H2CO3 + H2O + 2 ATP + L-Glutamine => 2 ADP + Phosphate + L-Glutamate + 2 H+ + Carbamoylphosphate in the cytosol. CARBPSYN-RXN (EC 6.3.5.5), encoded by ega:AL523_13520 or haxi:HAALTHF_04080n or ecas:ECBG_00990 or ecas:ECBG_00991.
- L-Aspartate + Carbamoylphosphate => Phosphate + H+ + N-Carbamoyl-L-aspartate in the cytosol. ASPCARBTRANS-RXN (EC 2.1.3.2), encoded by ecas:ECBG_00993.
- N-Carbamoyl-L-aspartate + H+ <=> S-Dihydroorotate + H2O in the cytosol. Dihydroorotase (EC 3.5.2.3), encoded by ega:AL523_15555 or efu:HMPREF0351_11040 or ecas:ECBG_00992.
- O2 + S-Dihydroorotate => Orotate + H2O2 in the cytosol. Dihydroorotate Dehydrogenase (Ambiguous) (EC 1.3.3.1, 1.3.98.1), encoded by ecas:ECBG_02253.
- NAD + S-Dihydroorotate <=> NADH + H+ + Orotate in the cytosol. (S)-Dihydroorotate:Nad+ Oxidoreductase (EC 1.3.1.14, 1.3.3.2), encoded by ecas:ECBG_00988 or ega:AL523_13535 or metz:METMT2_1214.
- PPi + H+ + Orotidylic acid <=> PRPP + Orotate in the cytosol. OPRT (EC 2.4.2.10), encoded by acou:A5CBH24_14940 or efa:EF1712 or eth:CK496_07010.
- ATP + CMP + H+ <=> ADP + CDP in the cytosol. Cytidylate Kinase (EC 2.7.4.14, 2.7.4.25), encoded by ecas:ECBG_01821.
- H2O + dUTP => PPi + 2 H+ + dUMP in the cytosol. Dutp Pyrophosphatase (EC 3.6.1.19, 3.6.1.23), encoded by ega:AL523_05145 or ntr:B0W44_04475 or htq:FRZ44_51300 or gct:GC56T3_0826.
- 2',3'-Cyclic UMP + H2O <=> 3'-UMP + H+ in the cytosol. 2',3'-Cyclic UMP 3'-nucleotidohydrolase (EC 3.1.4.16), encoded by ecas:ECBG_02423 or nmk:CHR53_23625 or eav:EH197_11140.
- H2O + 3'-UMP => Phosphate + Uridine in the cytosol. 3'-nucleotidase (3'-UMP) (EC 3.1.3.6), encoded by ecas:ECBG_02423 or nmk:CHR53_23625 or eav:EH197_11140.
- 2',3'-Cyclic CMP + H2O <=> 3'-CMP + H+ in the cytosol. 2',3'-Cyclic CMP 3'-nucleotidohydrolase (EC 3.1.4.16), encoded by ecas:ECBG_02423 or nmk:CHR53_23625 or eav:EH197_11140.
- H2O + 3'-CMP => Phosphate + Cytidine in the cytosol. 3'-nucleotidase (3'-cMP) (EC 3.1.3.6), encoded by ecas:ECBG_02423 or nmk:CHR53_23625 or eav:EH197_11140.
- dCTP + H2O => PPi + 2 H+ + dCMP in the cytosol. dCTP nucleotidohydrolase (EC 3.6.1.12, 3.6.1.65, 3.6.1.9), encoded by masy:DPH57_23715 or ppun:PP4_47220.
- Orotidylic acid + H+ => CO2 + UMP in the cytosol. ODCase (EC 4.1.1.23), encoded by ecas:ECBG_00987.
- (2Z)-3-(carbamoylamino)prop-2-eneperoxoic acid + H2O <=> (2Z)-3-aminoprop-2-eneperoxoic acid + H+ + Carbamate in the cytosol. (Z)-3-ureidoacrylate-peracid amidohydrolase (EC 3.5.1.-, 3.5.1.110), encoded by mgo:AFA91_18240.
- (2Z)-3-(carbamoylamino)prop-2-enoate + H2O => (2Z)-3-aminoprop-2-enoate + H+ + Carbamate in the cytosol. Ureidoacrylate Amidohydrolase (EC 3.5.1.110), encoded by mgo:AFA91_18240.
- H2O + CMP <=> Cytosine + alpha-D-Ribose 5-phosphate in the cytosol. Cytidine-5'-Monophosphate Phosphoribohydrolase (EC 3.2.2.10), encoded by vga:BSQ33_13490.
- Cytosine + H2O + H+ => NH3 + Uracil in the cytosol. Cytosine aminohydrolase (EC 3.5.4.1), encoded by ega:AL523_16980 or sfa:Sfla_2548 or hadh:FRZ61_25300.

Genes: ega:AL523_01620, ecas:ECBG_02572, ecas:ECBG_02381, tey:GLW17_05725, wch:wcw_0647, kan:IMCC3317_37380, ecas:ECBG_00702, sphz:E3D81_00260, tfa:BW733_11380, tum:CBW65_01530, taci:TDSAC_0959, bana:BARAN1_0251, paea:R70723_06215, smav:CFF01_09785, paeh:H70357_07035, nmk:CHR53_23625, nmk:CHR53_22710, ega:AL523_13520, haxi:HAALTHF_04080n, ecas:ECBG_00990, ecas:ECBG_00991, ecas:ECBG_02355, ega:AL523_02835, ecas:ECBG_00136, ega:AL523_08950, ecas:ECBG_00059, jpo:G7058_09485, abi:Aboo_1160, ecas:ECBG_00060, ecas:ECBG_01821, ecas:ECBG_01869, ega:AL523_05145, ntr:B0W44_04475, htq:FRZ44_51300, gct:GC56T3_0826, ecas:ECBG_02360, ecas:ECBG_00995, ega:AL523_12325, mas:Mahau_2775, ecas:ECBG_01366, sagp:V193_04415, ega:AL523_06290, ega:AL523_15555, efu:HMPREF0351_11040, ecas:ECBG_00992, ecas:ECBG_02050, ega:AL523_16980, sfa:Sfla_2548, hadh:FRZ61_25300, ecas:ECBG_02253, ecas:ECBG_02423, eav:EH197_11140, masy:DPH57_23715, ppun:PP4_47220, ecas:ECBG_01372, ega:AL523_06280, ega:AL523_06320, ecas:ECBG_01373, ecas:ECBG_00988, ega:AL523_13535, metz:METMT2_1214, ecas:ECBG_00993, ecas:ECBG_00987, acou:A5CBH24_14940, efa:EF1712, eth:CK496_07010, mgo:AFA91_18240, vga:BSQ33_13490, ecas:ECBG_01935